SRR9275007.asm1 (Gibbons-Lab/2021_microbiome_course_data): Inorganic Ion Transport and Metabolism
Organism: an organism or community that the file does not name
45 reactions and 39 genes.
The model file names no subsystems; reactions are grouped by the subsystem or pathway that their identifiers have in BiGG, VMH, KEGG or MetaCyc, so a group may be only a fragment of its pathway.

- ATP [cytosol] + Copper [cytosol] + H2O [cytosol] => ADP [cytosol] + Copper [periplasm] + H+ [cytosol] + Phosphate [cytosol]. Copper (Cu+2) ABC transporter (periplasm) (EC 3.6.3.4), encoded by k141_23_68 or k141_25_4 or k141_31_9.
- ATP [cytosol] + Fe2+ [periplasm] + H2O [cytosol] => ADP [cytosol] + Fe2+ [cytosol] + H+ [cytosol] + Phosphate [cytosol]. Iron (II) transport via ABC system (periplasm), encoded by k141_24_2 or k141_46_160.
- Fe2+ [periplasm] + H+ [periplasm] => Fe2+ [cytosol] + H+ [cytosol]. Iron (II) transport in via proton symport (periplasm), encoded by k141_27_2.
- ATP [cytosol] + Fe(III)dicitrate [periplasm] + H2O [cytosol] => ADP [cytosol] + 2 Citrate [cytosol] + Iron (Fe3+) [cytosol] + H+ [cytosol] + Phosphate [cytosol]. Iron transport from ferric-dicitrate via ABC system (periplasm), encoded by k141_16_1 or k141_32_167.
- ATP [cytosol] + Iron (Fe3+) [periplasm] + H2O [cytosol] => ADP [cytosol] + Iron (Fe3+) [cytosol] + H+ [cytosol] + Phosphate [cytosol]. Iron (III) transport via ABC system (periplasm to cytoplasm) (EC 3.6.3.30), encoded by k141_67_9.
- ATP [cytosol] + Fe-enterobactin [periplasm] + H2O [cytosol] => ADP [cytosol] + Fe-enterobactin [cytosol] + H+ [cytosol] + Phosphate [cytosol]. Fe-enterobactin transport via ABC system (periplasm) (EC 3.6.3.34), no gene assigned.
- FADH2 + 2 Fe-enterobactin => 2 Enterochelin + FAD + 2 Fe2+ + 2 H+ in the cytosol. Fe-enterobactin reduction (Fe(III)-unloading), no gene assigned.
- Enterochelin [periplasm] + H+ [periplasm] => Enterochelin [extracellular space] + H+ [cytosol]. Enterochelin transport (secretion periplasm), no gene assigned.
- Hydrogen sulfide + 2 O2 => 2 H+ + Sulfate in the cytosol. Hydrogen sulfide oxidation, spontaneous (no gene).
- ATP [cytosol] + H2O [cytosol] + Mercury charged 2 [cytosol] => ADP [cytosol] + H+ [cytosol] + Mercury charged 2 [periplasm] + Phosphate [cytosol]. Mercury (Hg+2) ABC transporter (periplasm), encoded by k141_25_4 or k141_31_9.
- ATP [cytosol] + H2O [cytosol] + Potassium [periplasm] => ADP [cytosol] + H+ [cytosol] + Potassium [cytosol] + Phosphate [cytosol]. Potassium ABC transporter (periplasm) (EC 3.6.3.10, 3.6.3.12), encoded by (k141_31_10 and k141_31_8 and k141_31_9) or (k141_31_10 and k141_31_11 and k141_31_8 and k141_31_9).
- H+ [periplasm] + Potassium [periplasm] => H+ [cytosol] + Potassium [cytosol]. Potassium transport in via proton symport (periplasm), encoded by k141_74_57.
- ATP [cytosol] + H2O [cytosol] + Magnesium [periplasm] => ADP [cytosol] + H+ [cytosol] + Magnesium [cytosol] + Phosphate [cytosol]. Magnesium (Mg+2) ABC transporter (ubtake, periplasm) (EC 3.6.3.2), encoded by k141_29_42 or k141_53_108 or k141_58_7.
- 2 H+ [periplasm] + Sodium [cytosol] => 2 H+ [cytosol] + Sodium [periplasm]. Sodium proton antiporter (H:NA is 2) (periplasm), encoded by k141_1_2.
- Ammonium [periplasm] <=> Ammonium [cytosol]. Ammonia reversible transport (periplasm), encoded by k141_23_94 (can also be spontaneous).
- O2 [periplasm] <=> O2 [cytosol]. O2 transport via diffusion (periplasm), spontaneous (no gene).
- H+ [periplasm] + Phosphate [periplasm] => H+ [cytosol] + Phosphate [cytosol]. Phosphate reversible transport via symport (periplasm), encoded by k141_47_31.
- ATP [cytosol] + H2O [cytosol] + Phosphate [periplasm] => ADP [cytosol] + H+ [cytosol] + 2 Phosphate [cytosol]. Phosphate transport via ABC system (uptake, periplasm) (EC 3.6.3.27), encoded by (k141_69_28 and k141_69_30) or (k141_69_28 and k141_69_29 and k141_69_30) or (k141_69_28 and k141_69_29 and k141_69_30 and k141_69_31).
- ATP [cytosol] + H2O [cytosol] + Salmochelin-S4-Fe-III [periplasm] => ADP [cytosol] + H+ [cytosol] + Phosphate [cytosol] + Salmochelin-S4-Fe-III [cytosol]. Salmochelin S4 Fe III transport via ABC system periplasm, no gene assigned.
- FADH2 + 2 Salmochelin-S4-Fe-III => FAD + 2 Fe2+ + 4 H+ + 2 Salmochelin-S4 in the cytosol. Salmochelin S4 Fe III reduction Fe III unloading, no gene assigned.
- H+ [periplasm] + Salmochelin-S4 [periplasm] => H+ [cytosol] + Salmochelin-S4 [extracellular space]. Salmochelin S4 transport secretion periplasm, no gene assigned.
- Selenite [extracellular space] <=> Selenite [cytosol]. Selenite transport via diffusion, cytosol, no gene assigned.
- ATP [cytosol] + H2O [cytosol] + Selenate [periplasm] => ADP [cytosol] + H+ [cytosol] + Phosphate [cytosol] + Selenate [cytosol]. Selenatenate transport via ABC system (periplasm), encoded by k141_46_160 or k141_46_20 or k141_67_9.
- Selenate [extracellular space] <=> Selenate [cytosol]. SELt, no gene assigned.
- 2 H+ [periplasm] + Selenate [periplasm] => 2 H+ [cytosol] + Selenate [cytosol]. Selenate transport via proton symport (periplasm), encoded by k141_46_20.
- ATP [cytosol] + H2O [cytosol] + Selenite [periplasm] => ADP [cytosol] + H+ [cytosol] + Phosphate [cytosol] + Selenite [cytosol]. Selenite ABC transporter (periplasm), encoded by k141_46_20.
- H+ [periplasm] + Selenite [periplasm] => H+ [cytosol] + Selenite [cytosol]. Selenite transport via proton symport (periplasm), encoded by k141_46_20.
- ATP [cytosol] + H2O [cytosol] + Sulfate [periplasm] => ADP [cytosol] + H+ [cytosol] + Phosphate [cytosol] + Sulfate [cytosol]. Sulfate transport via ABC system (periplasm) (EC 3.6.3.25), encoded by k141_23_83 or k141_46_20 or k141_67_9.
- ATP [cytosol] + H2O [cytosol] + Thiosulfate [periplasm] => ADP [cytosol] + H+ [cytosol] + Phosphate [cytosol] + Thiosulfate [cytosol]. Thiosulfate transport via ABC system (periplasm) (EC 3.6.3.25), encoded by k141_46_20 or k141_67_9.
- ATP [cytosol] + Cadmium [cytosol] + H2O [cytosol] => ADP [cytosol] + Cadmium [periplasm] + H+ [cytosol] + Phosphate [cytosol]. Cadmium (Cd+2) ABC transporter (periplasm) (EC 3.6.3.3, 3.6.3.46), encoded by k141_23_68 or k141_25_4 or k141_31_9.
- Cadmium [periplasm] => Cadmium [cytosol]. Cadmium (+2) transport in via permease (no H+), no gene assigned.
- Cadmium [cytosol] + H+ [periplasm] => Cadmium [periplasm] + H+ [cytosol]. Cadmium (Cd+2) transport out via proton antiport (periplasm), encoded by k141_45_28.
- 2 Chloride [cytosol] + H+ [periplasm] => 2 Chloride [periplasm] + H+ [cytosol]. Chloride transport out via proton antiport (2:1) (periplasm), encoded by k141_15_73 or k141_1_7.
- Chloride [periplasm] => Chloride [cytosol]. Chloride ion transport in via diffusion (periplasm), encoded by k141_15_73.
- ATP [cytosol] + Co2+ [cytosol] + H2O [cytosol] => ADP [cytosol] + Co2+ [periplasm] + H+ [cytosol] + Phosphate [cytosol]. Cobalt (Co+2) ABC transporter (periplasm), encoded by k141_25_4 or k141_31_9 or (k141_37_89 and k141_69_15).
- ATP [cytosol] + Co2+ [periplasm] + H2O [cytosol] => ADP [cytosol] + Co2+ [cytosol] + H+ [cytosol] + Phosphate [cytosol]. Cobalt II transport via ABC system periplasm I, encoded by k141_37_89 or k141_46_87 or (k141_37_89 and k141_69_15).
- Co2+ [cytosol] + H+ [periplasm] => Co2+ [periplasm] + H+ [cytosol]. Cobalt (Co+2) transport out via proton antiport (periplasm), encoded by k141_45_28.
- H+ [periplasm] + Manganese [cytosol] => H+ [cytosol] + Manganese [periplasm]. Manganese (Mn+2) transport out via proton antiport (periplasm), encoded by k141_45_28.
- ATP [cytosol] + H2O [cytosol] + Manganese [periplasm] => ADP [cytosol] + H+ [cytosol] + Manganese [cytosol] + Phosphate [cytosol]. Manganese Mn2 transport via ABC system periplasm (EC 3.6.3.35), encoded by k141_46_119 or k141_46_160 or (k141_46_159 and k141_46_160).
- ATP [cytosol] + H2O [cytosol] + Nickel [cytosol] => ADP [cytosol] + H+ [cytosol] + Nickel [periplasm] + Phosphate [cytosol]. Nickle (Ni+2) ABC transporter (periplasm) (EC 3.6.3.24), encoded by k141_25_4 or k141_28_52 or k141_31_9.
- ATP [cytosol] + H2O [cytosol] + Nickel [periplasm] => ADP [cytosol] + H+ [cytosol] + Nickel [cytosol] + Phosphate [cytosol]. Nickel transport via ABC system (uptake, periplasm) (EC 3.6.3.24), encoded by k141_37_89 or k141_53_108 or k141_53_117 or (k141_37_89 and k141_69_15) or (k141_53_115 and k141_53_116) or (k141_28_50 and k141_47_51 and k141_53_115) or (k141_28_52 and k141_53_115 and k141_53_116) or (k141_47_51 and k141_53_115 and k141_53_116).
- H+ [periplasm] + Nickel [cytosol] => H+ [cytosol] + Nickel [periplasm]. Nickle (Ni+2) transport out via proton antiport (periplasm), encoded by k141_45_28.
- ATP [cytosol] + H2O [cytosol] + Zinc [cytosol] => ADP [cytosol] + H+ [cytosol] + Phosphate [cytosol] + Zinc [periplasm]. Zinc (Zn+2) ABC transporter, efflux (periplasm) (EC 3.6.3.5), encoded by k141_23_68 or k141_25_4 or k141_31_9.
- ATP [cytosol] + H2O [cytosol] + Zinc [periplasm] => ADP [cytosol] + H+ [cytosol] + Phosphate [cytosol] + Zinc [cytosol]. Zinc (Zn+2) transport via ABC system (periplasm) (EC 3.6.3.5), encoded by k141_16_1 or k141_32_167 or k141_46_160 or k141_69_15 or (k141_46_159 and k141_46_160).
- H+ [periplasm] + Zinc [cytosol] => H+ [cytosol] + Zinc [periplasm]. Zinc (Zn+2) transport out via proton antiport (periplasm), encoded by k141_45_28.